Organism: Homo sapiens
Category: Metabolite Pathway / Metabolic

Summary
A triglyceride (TG, triacylglycerol, TAG, or triacylglyceride) is an ester derived from glycerol and three fatty acids. Triglycerides are the main constituents of body fat in humans and other animals, as well as vegetable fat. They are also present in the blood to enable the bidirectional transference of adipose fat and blood glucose from the liver, and are a major component of human skin oils. (Wikipedia) De novo biosynthesis of triglycerides is also known as the phosphatidic acid pathway, and it is mainly associated with the liver and adipose tissue. All membrane-localized enzymes are coloured dark green in the image. First, dihydroxyacetone phosphate (or glycerone phosphate) from glycolysis is used by the cytosolic enzyme glycerol-3-phosphate dehydrogenase [NAD(+)] to synthesize sn-glycerol 3-phosphate. Second, the mitochondrial outer membrane enzyme glycerol-3-phosphate acyltransferase esterifies an acyl-group to the sn-1 position of sn-glycerol 3-phosphate to form 1-acyl-sn-glycerol 3-phosphate (lysophosphatidic acid or LPA). The next three steps are localized to the endoplasmic reticulum membrane. The enzyme 1-acyl-sn-glycerol-3-phosphate acyltransferase converts LPA into phosphatidic acid (1,2-diacyl-sn-glycerol 3-phosphate) by esterifying an acyl-group to the sn-2 position of the glycerol backbone. Next, magnesium-dependent phosphatidate phosphatase catalyzes the conversion of phosphatidic acid into diacylglycerol. Last, the enzyme diacylglycerol O-acyltransferase synthesizes triacylglycerol from diacylglycerol and a fatty acyl-CoA.

Reactions
1. NADH + Dihydroxyacetone phosphate + Hydrogen Ion => NAD + Glycerol 3-phosphate; enzyme: Glycerol-3-phosphate dehydrogenase [NAD(+)], cytoplasmic (GPD1)
2. Stearoyl-CoA + Glycerol 3-phosphate => Coenzyme A + LPA(18:0/0:0); enzyme: Glycerol-3-phosphate acyltransferase 1, mitochondrial (GPAM)
3. LPA(18:0/0:0) + Eicosadienoyl-CoA => Coenzyme A + PA(18:0/20:2(11Z,14Z)); enzyme: 1-acyl-sn-glycerol-3-phosphate acyltransferase alpha (AGPAT1)
4. Water + PA(18:0/20:2(11Z,14Z)) => Phosphate + DG(18:0/20:2(11Z,14Z)/0:0); enzyme: Phosphatidate phosphatase LPIN1 (LPIN1)
5. alpha-Linolenoyl-CoA + DG(18:0/20:2(11Z,14Z)/0:0) => TG(18:0/20:2(11Z,14Z)/18:3(9Z,12Z,15Z)) + Coenzyme A; enzyme: Diacylglycerol O-acyltransferase 1 (DGAT1)

Linked pathways
Glycolysis via Dihydroxyacetone phosphate

Proteins
Glycerol-3-phosphate acyltransferase 1, mitochondrial (GPAM, Q9HCL2); Glycerol-3-phosphate dehydrogenase [NAD(+)], cytoplasmic (GPD1, P21695); 1-acyl-sn-glycerol-3-phosphate acyltransferase alpha (AGPAT1, Q99943); Diacylglycerol O-acyltransferase 1 (DGAT1, O75907); Phosphatidate phosphatase LPIN1 (LPIN1, Q14693)

Metabolites
Coenzyme A; DG(18:0/20:2(11Z,14Z)/0:0); Dihydroxyacetone phosphate; Eicosadienoyl-CoA; Glycerol 3-phosphate; Hydrogen Ion; LPA(18:0/0:0); NAD; NADH; PA(18:0/20:2(11Z,14Z)); Phosphate; Stearoyl-CoA; TG(18:0/20:2(11Z,14Z)/18:3(9Z,12Z,15Z)); Water; alpha-Linolenoyl-CoA

References
PMID 18238778, PMID 21873652, PMID 16214399, PMID 8944226, PMID 24549054, PMID 7772607, PMID 14702039, PMID 17974005

Pathway: De Novo Triacylglycerol Biosynthesis TG(18:0/20:2(11Z,14Z)/18:3(9Z,12Z,15Z)) (SMP0032968, PW033870)